One subsystem of iSF_1195 (pascalaldo/bigg_models_data), a genome-scale metabolic model of an organism or community that the file does not name: 132 reactions and 50 genes.
The model file names no subsystems; reactions are grouped by the subsystem or pathway that their identifiers have in BiGG, VMH, KEGG or MetaCyc, so a group may be only a fragment of its pathway.

1. 3-oxoacyl-[acyl-carrier-protein] reductase (n-C4:0), EC 1.1.1.100
   Acetoacetyl-ACP + H+ + NADPH <=> (3R)-3-Hydroxyacyl-[acyl-carrier protein] + NADP+  (cytosol)
   Genes: SF1097

2. 3-hydroxyacyl-[acyl-carrier-protein] dehydratase (n-C4:0), EC 4.2.1.58
   (3R)-3-Hydroxyacyl-[acyl-carrier protein] => But-2-enoyl-[acyl-carrier protein] + H2O  (cytosol)
   Genes: SF0954 or SF0170

3. enoyl-[acyl-carrier-protein] reductase (NADH) (n-C4:0), EC 2.3.1.-
   But-2-enoyl-[acyl-carrier protein] + H+ + NADH => Butyryl-ACP (n-C4:0ACP) + NAD+  (cytosol)
   Genes: SF1293

4. 3-oxoacyl-[acyl-carrier-protein] synthase (n-C6:0), EC 2.3.1.86
   Butyryl-ACP (n-C4:0ACP) + H+ + Malonyl-[acyl-carrier protein] => 3-Oxohexanoyl-[acyl-carrier protein] + acyl carrier protein + CO2  (cytosol)
   Genes: SF1099 or SF2399

5. 3-oxoacyl-[acyl-carrier-protein] reductase (n-C6:0), EC 1.1.1.100, 2.3.1.-, 2.3.1.85
   3-Oxohexanoyl-[acyl-carrier protein] + H+ + NADPH <=> (R)-3-Hydroxyhexanoyl-[acyl-carrier protein] + NADP+  (cytosol)
   Genes: SF1097

6. 3-hydroxyacyl-[acyl-carrier-protein] dehydratase (n-C6:0), EC 2.3.1.-, 2.3.1.85, 2.3.1.86
   (R)-3-Hydroxyhexanoyl-[acyl-carrier protein] => H2O + trans-Hex-2-enoyl-[acyl-carrier protein]  (cytosol)
   Genes: SF0954 or SF0170

7. enoyl-[acyl-carrier-protein] reductase (NADH) (n-C6:0), EC 2.3.1.-
   H+ + NADH + trans-Hex-2-enoyl-[acyl-carrier protein] => Hexanoyl-ACP (n-C6:0ACP) + NAD+  (cytosol)
   Genes: SF1293

8. 3-oxoacyl-[acyl-carrier-protein] synthase (n-C8:0), EC 2.3.1.86
   H+ + Hexanoyl-ACP (n-C6:0ACP) + Malonyl-[acyl-carrier protein] => 3-Oxooctanoyl-[acyl-carrier protein] + acyl carrier protein + CO2  (cytosol)
   Genes: SF2399 or SF1099

9. 3-oxoacyl-[acyl-carrier-protein] reductase (n-C8:0), EC 1.1.1.100, 2.3.1.-, 2.3.1.85
   3-Oxooctanoyl-[acyl-carrier protein] + H+ + NADPH <=> (R)-3-Hydroxyoctanoyl-[acyl-carrier protein] + NADP+  (cytosol)
   Genes: SF1097

10. 3-hydroxyacyl-[acyl-carrier-protein] dehydratase (n-C8:0), EC 2.3.1.-, 2.3.1.85, 2.3.1.86
   (R)-3-Hydroxyoctanoyl-[acyl-carrier protein] => H2O + trans-Oct-2-enoyl-[acyl-carrier protein]  (cytosol)
   Genes: SF0954 or SF0170

11. enoyl-[acyl-carrier-protein] reductase (NADH) (n-C8:0), EC 2.3.1.-
   H+ + NADH + trans-Oct-2-enoyl-[acyl-carrier protein] => NAD+ + Octanoyl-ACP (n-C8:0ACP)  (cytosol)
   Genes: SF1293

12. 3-oxoacyl-[acyl-carrier-protein] synthase (n-C10:0), EC 2.3.1.86
   H+ + Malonyl-[acyl-carrier protein] + Octanoyl-ACP (n-C8:0ACP) => 3-Oxodecanoyl-[acyl-carrier protein] + acyl carrier protein + CO2  (cytosol)
   Genes: SF2399 or SF1099

13. 3-oxoacyl-[acyl-carrier-protein] reductase (n-C10:0), EC 1.1.1.100, 2.3.1.-, 2.3.1.85
   3-Oxodecanoyl-[acyl-carrier protein] + H+ + NADPH <=> (R)-3-Hydroxydecanoyl-[acyl-carrier protein] + NADP+  (cytosol)
   Genes: SF1097

14. 3-hydroxyacyl-[acyl-carrier-protein] dehydratase (n-C10:0), EC 2.3.1.-, 2.3.1.85, 2.3.1.86
   (R)-3-Hydroxydecanoyl-[acyl-carrier protein] => H2O + trans-Dec-2-enoyl-[acyl-carrier protein]  (cytosol)
   Genes: SF0954 or SF0170

15. enoyl-[acyl-carrier-protein] reductase (NADH) (n-C10:0), EC 2.3.1.-
   H+ + NADH + trans-Dec-2-enoyl-[acyl-carrier protein] => Decanoyl-ACP (n-C10:0ACP) + NAD+  (cytosol)
   Genes: SF1293

16. 3-oxoacyl-[acyl-carrier-protein] synthase (n-C12:0), EC 2.3.1.86
   Decanoyl-ACP (n-C10:0ACP) + H+ + Malonyl-[acyl-carrier protein] => 3-Oxododecanoyl-[acyl-carrier protein] + acyl carrier protein + CO2  (cytosol)
   Genes: SF1099 or SF2399

17. 3-oxoacyl-[acyl-carrier-protein] reductase (n-C12:0), EC 1.1.1.100, 2.3.1.-, 2.3.1.85
   3-Oxododecanoyl-[acyl-carrier protein] + H+ + NADPH <=> (R)-3-Hydroxydodecanoyl-[acyl-carrier protein] + NADP+  (cytosol)
   Genes: SF1097

18. 3-hydroxyacyl-[acyl-carrier-protein] dehydratase (n-C12:0), EC 2.3.1.-, 2.3.1.85, 2.3.1.86
   (R)-3-Hydroxydodecanoyl-[acyl-carrier protein] => H2O + trans-Dodec-2-enoyl-[acyl-carrier protein]  (cytosol)
   Genes: SF0170 or SF0954

19. enoyl-[acyl-carrier-protein] reductase (NADH) (n-C12:0), EC 2.3.1.-
   H+ + NADH + trans-Dodec-2-enoyl-[acyl-carrier protein] => Dodecanoyl-ACP (n-C12:0ACP) + NAD+  (cytosol)
   Genes: SF1293

20. 3-oxoacyl-[acyl-carrier-protein] synthase (n-C14:0), EC 2.3.1.86
   Dodecanoyl-ACP (n-C12:0ACP) + H+ + Malonyl-[acyl-carrier protein] => 3-Oxotetradecanoyl-[acyl-carrier protein] + acyl carrier protein + CO2  (cytosol)
   Genes: SF2399 or SF1099

21. 3-oxoacyl-[acyl-carrier-protein] reductase (n-C14:0), EC 1.1.1.100, 2.3.1.-, 2.3.1.85
   3-Oxotetradecanoyl-[acyl-carrier protein] + H+ + NADPH <=> (R)-3-Hydroxytetradecanoyl-[acyl-carrier protein] + NADP+  (cytosol)
   Genes: SF1097

22. 3-hydroxyacyl-[acyl-carrier-protein] dehydratase (n-C14:0), EC 2.3.1.-, 2.3.1.85, 2.3.1.86
   (R)-3-Hydroxytetradecanoyl-[acyl-carrier protein] => H2O + trans-Tetradec-2-enoyl-[acyl-carrier protein]  (cytosol)
   Genes: SF0954 or SF0170

23. enoyl-[acyl-carrier-protein] reductase (NADH) (n-C14:0), EC 2.3.1.-
   H+ + NADH + trans-Tetradec-2-enoyl-[acyl-carrier protein] => Myristoyl-ACP (n-C14:0ACP) + NAD+  (cytosol)
   Genes: SF1293

24. 3-oxoacyl-[acyl-carrier-protein] synthase (n-C16:0), EC 2.3.1.86
   H+ + Malonyl-[acyl-carrier protein] + Myristoyl-ACP (n-C14:0ACP) => 3-Oxohexadecanoyl-[acyl-carrier protein] + acyl carrier protein + CO2  (cytosol)
   Genes: SF2399 or SF1099

25. 3-oxoacyl-[acyl-carrier-protein] reductase (n-C16:0), EC 1.1.1.100, 2.3.1.-, 2.3.1.85
   3-Oxohexadecanoyl-[acyl-carrier protein] + H+ + NADPH <=> R-3-hydroxypalmitoyl-[acyl-carrier protein] + NADP+  (cytosol)
   Genes: SF1097

26. 3-hydroxyacyl-[acyl-carrier-protein] dehydratase (n-C16:0), EC 2.3.1.-, 2.3.1.85, 2.3.1.86
   R-3-hydroxypalmitoyl-[acyl-carrier protein] => H2O + trans-Hexadec-2-enoyl-[acyl-carrier protein]  (cytosol)
   Genes: SF0954 or SF0170

27. enoyl-[acyl-carrier-protein] reductase (NADH) (n-C16:0), EC 1.3.1.9
   H+ + NADH + trans-Hexadec-2-enoyl-[acyl-carrier protein] => NAD+ + Palmitoyl-ACP (n-C16:0ACP)  (cytosol)
   Genes: SF1293

28. 3-oxoacyl-[acyl-carrier-protein] synthase (n-C18:0), EC 2.3.1.41
   H+ + Malonyl-[acyl-carrier protein] + Palmitoyl-ACP (n-C16:0ACP) => 3-Oxooctadecanoyl-[acyl-carrier protein] + acyl carrier protein + CO2  (cytosol)
   Genes: SF1099 or SF2399

29. 3-oxoacyl-[acyl-carrier-protein] reductase (n-C18:0), EC 1.1.1.100
   3-Oxooctadecanoyl-[acyl-carrier protein] + H+ + NADPH <=> (R)-3-Hydroxyoctadecanoyl-[acyl-carrier protein] + NADP+  (cytosol)
   Genes: SF1097

30. 3-hydroxyacyl-[acyl-carrier-protein] dehydratase (n-C18:0), EC 2.3.1.-, 4.2.1.-, 4.2.1.61
   (R)-3-Hydroxyoctadecanoyl-[acyl-carrier protein] => H2O + trans-octadec-2-enoyl-[acyl-carrier protein]  (cytosol)
   Genes: SF0954 or SF0170

31. enoyl-[acyl-carrier-protein] reductase (NADH) (n-C18:0), EC 1.3.1.9
   H+ + NADH + trans-octadec-2-enoyl-[acyl-carrier protein] => NAD+ + Octadecanoyl-ACP (n-C18:0ACP)  (cytosol)
   Genes: SF1293

32. enoyl-[acyl-carrier-protein] reductase (NADPH) (n-C18:0), EC 1.3.1.10
   H+ + NADPH + trans-octadec-2-enoyl-[acyl-carrier protein] => NADP+ + Octadecanoyl-ACP (n-C18:0ACP)  (cytosol)
   Genes: SF1293

33. acyl-[acyl-carrier-protein] synthetase (n-C14:0), EC 6.2.1.20
   acyl carrier protein + ATP + tetradecanoate (n-C14:0) => AMP + Myristoyl-ACP (n-C14:0ACP) + Diphosphate  (cytosol)
   Genes: SF2846 and SF1098

34. fatty-acyl-ACP hydrolase, EC 3.1.2.14
   H2O + Myristoyl-ACP (n-C14:0ACP) => acyl carrier protein + H+ + tetradecanoate (n-C14:0)  (cytosol)
   Genes: acpH

35. acyl-[acyl-carrier-protein] synthetase  (n-C14:1), EC 6.2.1.20
   acyl carrier protein + ATP + tetradecenoate (n-C14:1) => AMP + Diphosphate + cis-tetradec-7-enoyl-[acyl-carrier protein] (n-C14:1)  (cytosol)
   Genes: SF2846 and SF1098

36. 3-oxoacyl-[acyl-carrier-protein] synthase (n-C16:1), EC 2.3.1.41
   H+ + Malonyl-[acyl-carrier protein] + cis-tetradec-7-enoyl-[acyl-carrier protein] (n-C14:1) => 3-oxo-cis-palm-9-eoyl-[acyl-carrier protein] + acyl carrier protein + CO2  (cytosol)
   Genes: SF2399

37. 3-oxoacyl-[acyl-carrier-protein] reductase (n-C16:1), EC 1.1.1.100
   3-oxo-cis-palm-9-eoyl-[acyl-carrier protein] + H+ + NADPH => (R)-3-hydroxy-cis-palm-9-eoyl-[acyl-carrier protein] + NADP+  (cytosol)
   Genes: SF1097

38. 3-hydroxyacyl-[acyl-carrier-protein] dehydratase (n-C16:1), EC 4.2.1.61
   (R)-3-hydroxy-cis-palm-9-eoyl-[acyl-carrier protein] => H2O + trans-3-cis-9-palmitoleoyl-[acyl-carrier protein]  (cytosol)
   Genes: SF0170 or SF0954

39. enoyl-[acyl-carrier-protein] reductase (NADH) (n-C16:1), EC 1.3.1.9
   H+ + NADH + trans-3-cis-9-palmitoleoyl-[acyl-carrier protein] => cis-hexadec-9-enoyl-[acyl-carrier protein] (n-C16:1) + NAD+  (cytosol)
   Genes: SF1293

40. 3-oxoacyl-[acyl-carrier-protein] synthase (n-C18:1), EC 2.3.1.179
   H+ + cis-hexadec-9-enoyl-[acyl-carrier protein] (n-C16:1) + Malonyl-[acyl-carrier protein] => 3-oxo-cis-vacc-11-enoyl-[acyl-carrier protein] + acyl carrier protein + CO2  (cytosol)
   Genes: SF1099

41. 3-oxoacyl-[acyl-carrier-protein] reductase (n-C18:1), EC 1.1.1.100
   3-oxo-cis-vacc-11-enoyl-[acyl-carrier protein] + H+ + NADPH => (R)-3-hydroxy-cis-vacc-11-enoyl-[acyl-carrier protein] + NADP+  (cytosol)
   Genes: SF1097

42. 3-hydroxyacyl-[acyl-carrier-protein] dehydratase (n-C18:1), EC 4.2.1.61
   (R)-3-hydroxy-cis-vacc-11-enoyl-[acyl-carrier protein] => H2O + trans-3-cis-11-vacceoyl-[acyl-carrier protein]  (cytosol)
   Genes: SF0954 or SF0170

43. enoyl-[acyl-carrier-protein] reductase (NADH) (n-C18:1), EC 1.3.1.9
   H+ + NADH + trans-3-cis-11-vacceoyl-[acyl-carrier protein] => NAD+ + cis-octadec-11-enoyl-[acyl-carrier protein] (n-C18:1)  (cytosol)
   Genes: SF1293

44. enoyl-[acyl-carrier-protein] reductase (NADPH) (n-C18:1), EC 1.3.1.10
   H+ + NADPH + trans-3-cis-11-vacceoyl-[acyl-carrier protein] => NADP+ + cis-octadec-11-enoyl-[acyl-carrier protein] (n-C18:1)  (cytosol)
   Genes: SF1293

45. acyl-[acyl-carrier-protein] synthetase  (n-C16:0), EC 6.2.1.20
   acyl carrier protein + ATP + Hexadecanoate (n-C16:0) => AMP + Palmitoyl-ACP (n-C16:0ACP) + Diphosphate  (cytosol)
   Genes: SF2846 and SF1098

46. fatty-acyl-ACP hydrolase, EC 3.1.2.14
   H2O + Palmitoyl-ACP (n-C16:0ACP) => acyl carrier protein + H+ + Hexadecanoate (n-C16:0)  (cytosol)
   Genes: acpH

47. acyl-[acyl-carrier-protein] synthetase  (n-C16:1)
   acyl carrier protein + ATP + Hexadecenoate (n-C16:1) => AMP + cis-hexadec-9-enoyl-[acyl-carrier protein] (n-C16:1) + Diphosphate  (cytosol)
   Genes: SF2846 and SF1098

48. fatty-acyl-ACP hydrolase, EC 3.1.2.14
   H2O + cis-hexadec-9-enoyl-[acyl-carrier protein] (n-C16:1) => acyl carrier protein + H+ + Hexadecenoate (n-C16:1)  (cytosol)
   Genes: acpH

49. acyl-[acyl-carrier-protein] synthetase  (n-C18:1)
   acyl carrier protein + ATP + octadecenoate (n-C18:1) => AMP + cis-octadec-11-enoyl-[acyl-carrier protein] (n-C18:1) + Diphosphate  (cytosol)
   Genes: SF2846 and SF1098

50. acyl-[acyl-carrier-protein] synthetase  (n-C18:0), EC 6.2.1.20
   acyl carrier protein + ATP + octadecanoate (n-C18:0) => AMP + Octadecanoyl-ACP (n-C18:0ACP) + Diphosphate  (cytosol)
   Genes: SF2846 and SF1098

51. acyl-[acyl-carrier-protein] synthetase  (n-C12:0), EC 6.2.1.
   acyl carrier protein + ATP + Dodecanoate (n-C12:0) => AMP + Dodecanoyl-ACP (n-C12:0ACP) + Diphosphate  (cytosol)
   Genes: SF2846 and SF1098

52. fatty-acyl-ACP hydrolase, EC 3.1.2.21
   Dodecanoyl-ACP (n-C12:0ACP) + H2O => acyl carrier protein + Dodecanoate (n-C12:0) + H+  (cytosol)
   Genes: acpH

53. acyl-[acyl-carrier-protein] synthetase  (n-C10:0), EC 6.2.1.20
   acyl carrier protein + ATP + Decanoate (n-C10:0) => AMP + Decanoyl-ACP (n-C10:0ACP) + Diphosphate  (cytosol)
   Genes: SF2846 and SF1098

54. fatty-acyl-ACP hydrolase, EC 3.1.2.21
   Decanoyl-ACP (n-C10:0ACP) + H2O => acyl carrier protein + Decanoate (n-C10:0) + H+  (cytosol)
   Genes: acpH

55. acyl-[acyl-carrier-protein] synthetase  (n-C8:0), EC 6.2.1.
   acyl carrier protein + ATP + octanoate (n-C8:0) => AMP + Octanoyl-ACP (n-C8:0ACP) + Diphosphate  (cytosol)
   Genes: SF2846 and SF1098

56. fatty-acyl-ACP hydrolase, EC 3.1.2.21
   H2O + Octanoyl-ACP (n-C8:0ACP) => acyl carrier protein + H+ + octanoate (n-C8:0)  (cytosol)
   Genes: acpH

57. enoyl-[acyl-carrier-protein] reductase (NADPH) (n-C16:1), EC 1.3.1.10
   H+ + NADPH + trans-3-cis-9-palmitoleoyl-[acyl-carrier protein] => cis-hexadec-9-enoyl-[acyl-carrier protein] (n-C16:1) + NADP+  (cytosol)
   Genes: SF1293

58. fatty-acyl-ACP hydrolase, EC 3.1.2.14
   H2O + cis-tetradec-7-enoyl-[acyl-carrier protein] (n-C14:1) => acyl carrier protein + H+ + tetradecenoate (n-C14:1)  (cytosol)
   Genes: acpH

59. enoyl-[acyl-carrier-protein] reductase (NADPH) (n-C16:0), EC 1.3.1.10
   H+ + NADPH + trans-Hexadec-2-enoyl-[acyl-carrier protein] => NADP+ + Palmitoyl-ACP (n-C16:0ACP)  (cytosol)
   Genes: SF1293

60. enoyl-[acyl-carrier-protein] reductase (NADPH) (n-C14:0), EC 2.3.1.86
   H+ + NADPH + trans-Tetradec-2-enoyl-[acyl-carrier protein] => Myristoyl-ACP (n-C14:0ACP) + NADP+  (cytosol)
   Genes: SF1293

61. enoyl-[acyl-carrier-protein] reductase (NADPH) (n-C12:0), EC 2.3.1.86
   H+ + NADPH + trans-Dodec-2-enoyl-[acyl-carrier protein] => Dodecanoyl-ACP (n-C12:0ACP) + NADP+  (cytosol)
   Genes: SF1293

62. enoyl-[acyl-carrier-protein] reductase (NADPH) (n-C10:0), EC 2.3.1.86
   H+ + NADPH + trans-Dec-2-enoyl-[acyl-carrier protein] => Decanoyl-ACP (n-C10:0ACP) + NADP+  (cytosol)
   Genes: SF1293

63. trans-2-decenoyl-ACP isomerase
   trans-Dec-2-enoyl-[acyl-carrier protein] <=> cis-dec-3-enoyl-[acyl-carrier protein] (n-C10:1)  (cytosol)
   Genes: SF0954

64. 3-oxoacyl-[acyl-carrier-protein] synthase (n-C12:1), EC 2.3.1.41
   cis-dec-3-enoyl-[acyl-carrier protein] (n-C10:1) + H+ + Malonyl-[acyl-carrier protein] => 3-oxo-cis-dodec-5-enoyl-[acyl-carrier protein] + acyl carrier protein + CO2  (cytosol)
   Genes: SF2399

65. 3-oxoacyl-[acyl-carrier-protein] reductase (n-C12:1), EC 1.1.1.100
   3-oxo-cis-dodec-5-enoyl-[acyl-carrier protein] + H+ + NADPH => (R)-3-hydroxy-cis-dodec-5-enoyl-[acyl-carrier protein] + NADP+  (cytosol)
   Genes: SF1097

66. 3-hydroxyacyl-[acyl-carrier-protein] dehydratase (n-C12:1), EC 4.2.1.61
   (R)-3-hydroxy-cis-dodec-5-enoyl-[acyl-carrier protein] => H2O + trans-3-cis-5-dodecenoyl-[acyl-carrier protein]  (cytosol)
   Genes: SF0170 or SF0954

67. enoyl-[acyl-carrier-protein] reductase (NADH) (n-C12:1), EC 1.3.1.9
   H+ + NADH + trans-3-cis-5-dodecenoyl-[acyl-carrier protein] => cis-dodec-5-enoyl-[acyl-carrier protein] (n-C12:1) + NAD+  (cytosol)
   Genes: SF1293

68. 3-oxoacyl-[acyl-carrier-protein] synthase (n-C14:1), EC 2.3.1.41
   cis-dodec-5-enoyl-[acyl-carrier protein] (n-C12:1) + H+ + Malonyl-[acyl-carrier protein] => 3-oxo-cis-myristol-7-eoyl-[acyl-carrier protein] + acyl carrier protein + CO2  (cytosol)
   Genes: SF2399

69. 3-oxoacyl-[acyl-carrier-protein] reductase (n-C14:1), EC 1.1.1.100
   3-oxo-cis-myristol-7-eoyl-[acyl-carrier protein] + H+ + NADPH => (R)-3-hydroxy-cis-myristol-7-eoyl-[acyl-carrier protein] + NADP+  (cytosol)
   Genes: SF1097

70. 3-hydroxyacyl-[acyl-carrier-protein] dehydratase (n-C14:1), EC 4.2.1.61
   (R)-3-hydroxy-cis-myristol-7-eoyl-[acyl-carrier protein] => H2O + trans-3-cis-7-myristoleoyl-[acyl-carrier protein]  (cytosol)
   Genes: SF0954 or SF0170

71. enoyl-[acyl-carrier-protein] reductase (NADH) (n-C14:1), EC 1.3.1.9
   H+ + NADH + trans-3-cis-7-myristoleoyl-[acyl-carrier protein] => NAD+ + cis-tetradec-7-enoyl-[acyl-carrier protein] (n-C14:1)  (cytosol)
   Genes: SF1293

72. enoyl-[acyl-carrier-protein] reductase (NADPH) (n-C14:1), EC 1.3.1.10
   H+ + NADPH + trans-3-cis-7-myristoleoyl-[acyl-carrier protein] => NADP+ + cis-tetradec-7-enoyl-[acyl-carrier protein] (n-C14:1)  (cytosol)
   Genes: SF1293

73. enoyl-[acyl-carrier-protein] reductase (NADPH) (n-C12:1), EC 1.3.1.10
   H+ + NADPH + trans-3-cis-5-dodecenoyl-[acyl-carrier protein] => cis-dodec-5-enoyl-[acyl-carrier protein] (n-C12:1) + NADP+  (cytosol)
   Genes: SF1293

74. enoyl-[acyl-carrier-protein] reductase (NADPH) (n-C8:0), EC 2.3.1.86
   H+ + NADPH + trans-Oct-2-enoyl-[acyl-carrier protein] => NADP+ + Octanoyl-ACP (n-C8:0ACP)  (cytosol)
   Genes: SF1293

75. enoyl-[acyl-carrier-protein] reductase (NADPH) (n-C6:0), EC 2.3.1.86
   H+ + NADPH + trans-Hex-2-enoyl-[acyl-carrier protein] => Hexanoyl-ACP (n-C6:0ACP) + NADP+  (cytosol)
   Genes: SF1293

76. enoyl-[acyl-carrier-protein] reductase (NADPH) (n-C4:0), EC 2.3.1.86
   But-2-enoyl-[acyl-carrier protein] + H+ + NADPH => Butyryl-ACP (n-C4:0ACP) + NADP+  (cytosol)
   Genes: SF1293

77. D-alanine-D-alanine ligase (reversible), EC 6.3.2.4
   2 D-Alanine + ATP <=> ADP + D-Alanyl-D-alanine + H+ + Phosphate  (cytosol)
   Genes: SF0232 or SF0089

78. UDP-N-acetylmuramoyl-L-alanyl-D-glutamyl-meso-2,6-diaminopimeloyl-D-alanyl-D-alanine synthetase, EC 6.3.2.10
   D-Alanyl-D-alanine + ATP + UDP-N-acetylmuramoyl-L-alanyl-D-gamma-glutamyl-meso-2,6-diaminopimelate => ADP + H+ + Phosphate + UDP-N-acetylmuramoyl-L-alanyl-D-glutamyl-meso-2,6-diaminopimeloyl-D-alanyl-D-alanine  (cytosol)
   Genes: SF0083

79. phospho-N-acetylmuramoyl-pentapeptide-transferase (meso-2,6-diaminopimelate), EC 2.7.8.13
   Undecaprenyl phosphate + UDP-N-acetylmuramoyl-L-alanyl-D-glutamyl-meso-2,6-diaminopimeloyl-D-alanyl-D-alanine => Undecaprenyl-diphospho-N-acetylmuramoyl-L-alanyl-D-glutamyl-meso-2,6-diaminopimeloyl-D-alanyl-D-alanine + UMP  (cytosol)
   Genes: SF0084

80. UDP-N-acetylglucosamine-N-acetylmuramyl-(pentapeptide)pyrophosphoryl-undecaprenol N-acetylglucosamine transferase, EC 2.4.1.227
   UDP-N-acetyl-D-glucosamine + Undecaprenyl-diphospho-N-acetylmuramoyl-L-alanyl-D-glutamyl-meso-2,6-diaminopimeloyl-D-alanyl-D-alanine => H+ + Undecaprenyl-diphospho-N-acetylmuramoyl-(N-acetylglucosamine)-L-ala-D-glu-meso-2,6-diaminopimeloyl-D-ala-D-ala + UDP  (cytosol)
   Genes: SF0087

81. fatty-acid-CoA ligase (decanoate transport via vectoral Co-A coupling)
   ATP [cytosol] + CoA [cytosol] + Decanoate (n-C10:0) [periplasm] + H+ [periplasm] => AMP [cytosol] + Decanoyl-CoA (n-C10:0CoA) [cytosol] + H+ [cytosol] + Diphosphate [cytosol]
   Genes: SF1423 or SF1529

82. fatty-acid-CoA thioesterase (decanoate), EC 3.1.2.2
   Decanoyl-CoA (n-C10:0CoA) + H2O => CoA + Decanoate (n-C10:0) + H+  (cytosol)
   Genes: SF0397

83. fatty-acid-CoA ligase (dodecanoate transport via vectoral Co-A coupling)
   ATP [cytosol] + CoA [cytosol] + Dodecanoate (n-C12:0) [periplasm] + H+ [periplasm] => AMP [cytosol] + Dodecanoyl-CoA (n-C12:0CoA) [cytosol] + H+ [cytosol] + Diphosphate [cytosol]
   Genes: SF1529 or SF1423

84. fatty-acid-CoA thioesterase (dodecanoate), EC 3.1.2.2
   Dodecanoyl-CoA (n-C12:0CoA) + H2O => CoA + Dodecanoate (n-C12:0) + H+  (cytosol)
   Genes: SF0397

85. fatty-acid-CoA ligase (tetradecanoate transport via vectoral Co-A coupling)
   ATP [cytosol] + CoA [cytosol] + H+ [periplasm] + tetradecanoate (n-C14:0) [periplasm] => AMP [cytosol] + H+ [cytosol] + Diphosphate [cytosol] + Tetradecanoyl-CoA (n-C14:0CoA) [cytosol]
   Genes: SF1529 or SF1423

86. fatty-acid-CoA thioesterase (tetradecanoate), EC 3.1.2.2
   H2O + Tetradecanoyl-CoA (n-C14:0CoA) => CoA + H+ + tetradecanoate (n-C14:0)  (cytosol)
   Genes: SF0397

87. fatty-acid-CoA ligase (tetradecenoate transport via vectoral Co-A coupling)
   ATP [cytosol] + CoA [cytosol] + H+ [periplasm] + tetradecenoate (n-C14:1) [periplasm] => AMP [cytosol] + H+ [cytosol] + Diphosphate [cytosol] + Tetradecenoyl-CoA (n-C14:1CoA) [cytosol]
   Genes: SF1529 or SF1423

88. fatty-acid-CoA thioesterase (tetradecenoate)
   H2O + Tetradecenoyl-CoA (n-C14:1CoA) => CoA + H+ + tetradecenoate (n-C14:1)  (cytosol)
   Genes: SF0397

89. fatty-acid-CoA ligase (hexadecanoate transport via vectoral Co-A coupling)
   ATP [cytosol] + CoA [cytosol] + H+ [periplasm] + Hexadecanoate (n-C16:0) [periplasm] => AMP [cytosol] + H+ [cytosol] + Palmitoyl-CoA (n-C16:0CoA) [cytosol] + Diphosphate [cytosol]
   Genes: SF1529 or SF1423

90. fatty-acid-CoA thioesterase (hexadecanoate), EC 3.1.2.2, 3.1.2.22
   H2O + Palmitoyl-CoA (n-C16:0CoA) => CoA + H+ + Hexadecanoate (n-C16:0)  (cytosol)
   Genes: SF0397

91. fatty-acid-CoA ligase (hexadecenoate transport via vectoral Co-A coupling)
   ATP [cytosol] + CoA [cytosol] + H+ [periplasm] + Hexadecenoate (n-C16:1) [periplasm] => AMP [cytosol] + H+ [cytosol] + Hexadecenoyl-CoA (n-C16:1CoA) [cytosol] + Diphosphate [cytosol]
   Genes: SF1423 or SF1529

92. fatty-acid-CoA thioesterase (hexadecenoate)
   H2O + Hexadecenoyl-CoA (n-C16:1CoA) => CoA + H+ + Hexadecenoate (n-C16:1)  (cytosol)
   Genes: SF0397

93. fatty-acid-CoA ligase (octadecanoate transport via vectoral Co-A coupling)
   ATP [cytosol] + CoA [cytosol] + H+ [periplasm] + octadecanoate (n-C18:0) [periplasm] => AMP [cytosol] + H+ [cytosol] + Diphosphate [cytosol] + Stearoyl-CoA (n-C18:0CoA) [cytosol]
   Genes: SF1529 or SF1423

94. fatty-acid-CoA thioesterase (octadecanoate), EC 3.1.2.2
   H2O + Stearoyl-CoA (n-C18:0CoA) => CoA + H+ + octadecanoate (n-C18:0)  (cytosol)
   Genes: SF0397

95. fatty-acid-CoA ligase (octadecenoate transport via vectoral Co-A coupling)
   ATP [cytosol] + CoA [cytosol] + H+ [periplasm] + octadecenoate (n-C18:1) [periplasm] => AMP [cytosol] + H+ [cytosol] + Octadecenoyl-CoA (n-C18:1CoA) [cytosol] + Diphosphate [cytosol]
   Genes: SF1423 or SF1529

96. fatty-acid-CoA thioesterase (octadecenoate)
   H2O + Octadecenoyl-CoA (n-C18:1CoA) => CoA + H+ + octadecenoate (n-C18:1)  (cytosol)
   Genes: SF0397

97. fatty-acid-CoA ligase (hexanoate transport via vectoral Co-A coupling)
   ATP [cytosol] + CoA [cytosol] + H+ [periplasm] + Hexanoate (n-C6:0) [periplasm] => AMP [cytosol] + H+ [cytosol] + Hexanoyl-CoA (n-C6:0CoA) [cytosol] + Diphosphate [cytosol]
   Genes: SF1423 or SF1529

98. fatty-acid-CoA thioesterase (hexanoate)
   H2O + Hexanoyl-CoA (n-C6:0CoA) => CoA + H+ + Hexanoate (n-C6:0)  (cytosol)
   Genes: SF0397

99. fatty-acid-CoA ligase (octanoate transport via vectoral Co-A coupling)
   ATP [cytosol] + CoA [cytosol] + H+ [periplasm] + octanoate (n-C8:0) [periplasm] => AMP [cytosol] + H+ [cytosol] + Octanoyl-CoA (n-C8:0CoA) [cytosol] + Diphosphate [cytosol]
   Genes: SF1423 or SF1529

100. fatty-acid-CoA thioesterase (octanoate)
   H2O + Octanoyl-CoA (n-C8:0CoA) => CoA + H+ + octanoate (n-C8:0)  (cytosol)
   Genes: SF0397

101. glucosamine-1-phosphate N-acetyltransferase, EC 2.3.1.157, 2.3.1.4
   Acetyl-CoA + D-Glucosamine 1-phosphate => N-Acetyl-D-glucosamine 1-phosphate + CoA + H+  (cytosol)
   Genes: SF3810

102. UDP-N-acetylglucosamine diphosphorylase, EC 2.7.7.23
   N-Acetyl-D-glucosamine 1-phosphate + H+ + UTP => Diphosphate + UDP-N-acetyl-D-glucosamine  (cytosol)
   Genes: SF3810

103. UDP-N-acetylglucosamine:undecaprenylphosphate N-acetylglucosamine -1-phosphate transferase
   UDP-N-acetyl-D-glucosamine + Undecaprenyl phosphate => UMP + Undecaprenyl diphospho N-acetyl-glucosamine  (cytosol)
   Genes: SF3858

104. UDP-N-acetyl-D-mannosaminuronic acid transferase, EC 2.4.1.180
   UDP-N-acetyl-D-mannosaminouronate + Undecaprenyl diphospho N-acetyl-glucosamine => H+ + UDP + Undecaprenyl-diphospho-N-acetylglucosamine-N-acetylmannosaminuronate  (cytosol)
   Genes: SF3869

105. dTDP-N-4-acetamido-4,6-dideoxy-D-galactose transferase, EC 2.4.1.325
   dTDP-4-acetamido-4,6-dideoxy-D-galactose + Undecaprenyl-diphospho-N-acetylglucosamine-N-acetylmannosaminuronate => dTDP + H+ + Undecaprenyl-diphospho N-acetylglucosamine-N-acetylmannosaminuronate-N-acetamido-4,6-dideoxy-D-galactose  (cytosol)
   Genes: SF3867

106. UDP-N-acetylglucosamine 2-epimerase, EC 5.1.3.14
   UDP-N-acetyl-D-glucosamine <=> UDP-N-acetyl-D-mannosamine  (cytosol)
   Genes: SF3860

107. UDP-N-acetyl-D-mannosamine oxidoreductase, EC 1.1.1.336
   H2O + 2 NAD+ + UDP-N-acetyl-D-mannosamine => 3 H+ + 2 NADH + UDP-N-acetyl-D-mannosaminouronate  (cytosol)
   Genes: SF3861

108. UDP-N-acetylglucosamine 1-carboxyvinyltransferase, EC 2.5.1.7
   Phosphoenolpyruvate + UDP-N-acetyl-D-glucosamine => Phosphate + UDP-N-acetyl-3-O-(1-carboxyvinyl)-D-glucosamine  (cytosol)
   Genes: SF3229

109. UDP-N-acetylenolpyruvoylglucosamine reductase, EC 1.3.1.98
   H+ + NADPH + UDP-N-acetyl-3-O-(1-carboxyvinyl)-D-glucosamine => NADP+ + UDP-N-acetylmuramate  (cytosol)
   Genes: SF4050

110. UDP-N-acetylmuramoyl-L-alanine synthetase, EC 6.3.2.8
   L-Alanine + ATP + UDP-N-acetylmuramate => ADP + H+ + Phosphate + UDP-N-acetylmuramoyl-L-alanine  (cytosol)
   Genes: SF0088

111. UDP-N-acetylmuramoyl-L-alanyl-D-glutamate synthetase, EC 6.3.2.9
   ATP + D-Glutamate + UDP-N-acetylmuramoyl-L-alanine => ADP + H+ + Phosphate + UDP-N-acetylmuramoyl-L-alanyl-D-glutamate  (cytosol)
   Genes: SF0085

112. UDP-N-acetylmuramoyl-L-alanyl-D-glutamyl-meso-2,6-diaminopimelate synthetase, EC 6.3.2.13
   meso-2,6-Diaminoheptanedioate + ATP + UDP-N-acetylmuramoyl-L-alanyl-D-glutamate => ADP + H+ + Phosphate + UDP-N-acetylmuramoyl-L-alanyl-D-gamma-glutamyl-meso-2,6-diaminopimelate  (cytosol)
   Genes: SF0082

113. glucose-1-phosphate thymidylyltransferase, EC 2.7.7.24
   dTTP + D-Glucose 1-phosphate + H+ => dTDPglucose + Diphosphate  (cytosol)
   Genes: SF2102 or SF3863

114. dTDPglucose 4,6-dehydratase, EC 4.2.1.46
   dTDPglucose => dTDP-4-dehydro-6-deoxy-D-glucose + H2O  (cytosol)
   Genes: SF3862 or SF2104

115. dTDP-4-amino-4,6-dideoxy-D-glucose transaminase, EC 2.6.1.59
   dTDP-4-dehydro-6-deoxy-D-glucose + L-Glutamate => 2-Oxoglutarate + dTDP-4-amino-4,6-dideoxy-D-galactose  (cytosol)
   Genes: SF3865

116. dTDP-4-amino-4,6-dideoxy-D-glucose acetyltransferase, EC 2.3.1.210
   Acetyl-CoA + dTDP-4-amino-4,6-dideoxy-D-galactose => CoA + dTDP-4-acetamido-4,6-dideoxy-D-galactose + H+  (cytosol)
   Genes: SF3864

117. dTDP 4 dehydrorhamnose 3 5 epimerase, EC 5.1.3.13
   dTDP-4-dehydro-6-deoxy-D-glucose => dTDP-4-dehydro-6-deoxy-L-mannose  (cytosol)
   Genes: SF2101

118. dTDP-4-dehydrorhamnose reductase, EC 1.1.1.133
   dTDP-4-dehydro-6-deoxy-L-mannose + H+ + NADPH => dTDP-L-rhamnose + NADP+  (cytosol)
   Genes: SF2103

119. UTP-glucose-1-phosphate uridylyltransferase (irreversible), EC 2.7.7.64, 2.7.7.9
   D-Glucose 1-phosphate + H+ + UTP => Diphosphate + UDPglucose  (cytosol)
   Genes: SF1236

120. glutamine-fructose-6-phosphate transaminase, EC 2.6.1.16
   D-Fructose 6-phosphate + L-Glutamine => D-Glucosamine 6-phosphate + L-Glutamate  (cytosol)
   Genes: SF3809

121. phosphoglucosamine mutase, EC 5.4.2.10
   D-Glucosamine 1-phosphate <=> D-Glucosamine 6-phosphate  (cytosol)
   Genes: SF3216

122. glutamate racemase, EC 5.1.1.3
   D-Glutamate <=> L-Glutamate  (cytosol)
   Genes: SF4049

123. myo-inositol 1-phosphatase, EC 3.1.3.25
   H2O + 1D-myo-Inositol 1-phosphate => myo-Inositol + Phosphate  (cytosol)
   Genes: SF2580

124. undecaprenyl-diphosphatase
   H2O + Undecaprenyl diphosphate => H+ + Phosphate + Undecaprenyl phosphate  (cytosol)
   Genes: SF0794 or SF1282 or SF3098

125. Undecaprenyl phosphate 4-amino-4-deoxy L-arabinose synthase
   Undecaprenyl phosphate + uridine 5''-diphospho-{beta}-4-deoxy-4-amino-L-arabinose => undecaprenyl phosphate-4-amino-4-deoxy-L-arabinose + UDP  (cytosol)
   Genes: SF2333

126. undecaprenyl-diphosphatase (periplasm)
   H2O + Undecaprenyl diphosphate => H+ + Phosphate + Undecaprenyl phosphate  (periplasm)
   Genes: SF1282 or SF3098 or SF0794

127. GDP-4-dehydro-6-deoxy-D-mannose epimerase, EC 5
   GDP-4-dehydro-6-deoxy-D-mannose => GDP-4-oxo-L-fucose  (cytosol)
   Genes: SF2115

128. GDP-4-oxo-L-fucose reductase, EC 1.1.1.271
   GDP-4-oxo-L-fucose + H+ + NADPH => GDP-L-fucose + NADP+  (cytosol)
   Genes: SF2115

129. GDP-mannose mannosyl hydrolase
   GDP-D-mannose + H2O => GDP + H+ + D-Mannose  (cytosol)
   Genes: SF2114

130. GDP-mannose phyrophosphatase, EC 3.6.1.-, 3.6.1.21
   GDP-D-mannose + H2O => GMP + 2 H+ + D-Mannose 1-phosphate  (cytosol)
   Genes: SF2509

131. mannose-1-phosphate guanylyltransferase (GDP), EC 2.7.7.22
   GDP + H+ + D-Mannose 1-phosphate => GDP-D-mannose + Phosphate  (cytosol)
   Genes: SF2112

132. GDP-D-mannose dehydratase, EC 4.2.1.47
   GDP-D-mannose => GDP-4-dehydro-6-deoxy-D-mannose + H2O  (cytosol)
   Genes: SF2116

Genes: SF0954, SF0170, SF1097, SF2399, SF1099, SF2846, SF1098, SF3867, SF3858, SF3869, SF0232, SF0089, SF1293, acpH, SF0397, SF1423, SF1529, SF3810, SF2102, SF3863, SF1236, SF2115, SF2114, SF2509, SF3809, SF4049, SF2116, SF2112, SF2580, SF0084, SF3216, SF3864, SF3865, SF2103, SF3862, SF2104, SF0082, SF3861, SF3860, SF3229, SF0087, SF0085, SF0088, SF4050, SF0794, SF1282, SF3098, SF0083, SF2333, SF2101

Subsystem: Cell Envelope Biosynthesis